iECOK1_1307 (pascalaldo/bigg_models_data): Exchange and demand reactions
Organism: an organism or community that the file does not name
343 reactions.

Boundary reactions, cytosol, leaves the system: p-Cresol; 5'-deoxyribose; Aminoacetaldehyde; S-Adenosyl-4-methylthio-2-oxobutanoate; (2R,4S)-2-methyl-2,3,3,4-tetrahydroxytetrahydrofuran; Oxamate.
Boundary reactions, extracellular space, leaves the system: (R)-Propane-1,2-diol; (S)-Propane-1,2-diol; 1,4-alpha-D-glucan; 1,5-Diaminopentane; 2',3'-Cyclic AMP; 2',3'-Cyclic CMP; 2',3'-Cyclic GMP; 2',3'-Cyclic UMP; 2,3-diaminopropionate; meso-2,6-Diaminoheptanedioate; 2-Dehydro-3-deoxy-D-gluconate; 3,4-Dihydroxyphenylacetaldehyde; 3'-AMP; 3'-cmp; 3'-GMP; 3-hydroxycinnamic acid; 3-Hydroxypropanoate; 3-(3-hydroxy-phenyl)propionate; 3'-UMP; 4-Aminobutanoate; 4-Hydroxyphenylacetaldehyde; 5-Dehydro-D-gluconate; 5-Methylthio-D-ribose; L-alanine-D-glutamate; L-alanine-D-glutamate-meso-2,6-diaminoheptanedioate; L-alanine-D-glutamate-meso-2,6-diaminoheptanedioate-D-alanine; L-alanine-L-glutamate; Acetate; Acetoacetate; Acetaldehyde; N-Acetyl-D-galactosamine; N-Acetyl-D-galactosamine 1-phosphate; N-Acetyl-D-glucosamine; N-Acetyl-D-glucosamine 1-phosphate; N-Acetyl-D-mannosamine; N-Acetylmuramate; N-Acetylneuraminate; 4-Amino-4-deoxy-L-arabinose modified core oligosaccharide lipid A; O-Acetyl-L-serine; Adenine; Adenosine; Adenosylcobalamin; silver; Agmatine; 2-Oxoglutarate; beta-Alanine; D-Alanine; L-Alanine; D-Alanyl-D-alanine; D-Allose; Allantoin; AMP; N-Acetyl-D-glucosamine(anhydrous)N-Acetylmuramic acid; L-Arabinose; Arbutin; aerobactin minus Fe3; Aerobactin; L-Arginine; L-Ascorbate; L-Asparagine; arsenite; L-Aspartate; Biotin; Butyrate (n-C4:0); butanesulfonate; Cobinamide; Cadmium; Cys-Gly; Choline; N,N'-diacetylchitobiose; Citrate; Chloramphenicol; CMP; core oligosaccharide lipid A; core oligosaccharide lipid A diphosphate; coprogen; coprogen unloaded (no Fe(III)); L-Carnitine; D-Carnitine; Cytosine; Cu+; Hydrogen cyanide; Cyanate; D-Cysteine; L-Cysteine; Cytidine; Deoxyadenosine; dAMP; Decanoate (n-C10:0); dCMP; Deoxycytidine; Dodecanoate (n-C12:0); dGMP; Deoxyguanosine; Dihydroxyacetone; dIMP; Deoxyinosine; Dimethyl sulfide; Dimethyl sulfoxide; Dopamine; doxorubicin; dTMP; dUMP; Deoxyuridine; (enterobacterial common antigen)x4 core oligosaccharide lipid A; phosphoethanolamine KDO(2)-lipid (A); Enterochelin; Ethanolamine; ethanesulfonate; Ethanol; D-Fructose 6-phosphate; Formaldehyde; Fe(III)dicitrate; ferric 2,3-dihydroxybenzoylserine; Fe(III)hydroxamate; Fe(III)hydoxamate, unloaded; Ferrichrome; Ferrichrome minus Fe(III); Fe-enterobactin; ferroxamine; ferroxamine minus Fe(3); Formate; D-Fructose; fructoselysine; D-Fructuronate; L-Fucose; Fumarate; fusidic acid; D-Glucose 1-phosphate; sn-Glycero-3-phosphocholine; sn-Glycero-3-phosphoethanolamine; Glycerophosphoglycerol; sn-Glycero-3-phospho-1-inositol; Glycerophosphoserine; D-Glucose 6-phosphate; D-Galactose; beta D-Galactose; alpha-D-Galactose 1-phosphate; D-Galactarate; D-Galactonate; L-Galactonate; Galactitol; D-Galacturonate; D-Glucosamine; D-Glucosamine 6-phosphate; gamma-butyrobetaine; GDP; D-Gluconate; D-Glucarate; D-Glucuronate.
Boundary reactions, extracellular space, leaves the system: D-Glucuronate 1-phosphate; L-Glutamine; L-Glutamate; Glycine; D-Glyceraldehyde; Glycine betaine; Glycerol; (R)-Glycerate; Glycerol 2-phosphate; Glycerol 3-phosphate; Glycolate; GMP; Guanosine; Oxidized glutathione; Reduced glutathione; GTP; Guanine; H2; Hydrogen peroxide; Hydrogen sulfide; hepta-acylated core oligosaccharide lipid A (E. coli); hepta-acylated KDO(2)-lipid (A); Hexadecanoate (n-C16:0); Hexadecenoate (n-C16:1); Hg2+; L-Histidine; L-Homoserine; Hexanoate (n-C6:0); Hypoxanthine; L-Idonate; L-Isoleucine; IMP; Indole; myo-Inositol; Inosine; Isethionic acid; KDO(2)-lipid IV(A); D-Lactate; L-Lactate; Lactose; L-Leucine; KDO(2)-lipid (A); cold adapted KDO(2)-lipid (A); Lipoate; L-Lysine; L-Lyxose; D-Malate; L-Malate; Maltose; Maltohexaose; Maltopentaose; Maltotriose; Maltotetraose; D-Mannose; D-Mannose 6-phosphate; 2(alpha-D-Mannosyl)-D-glycerate; Melibiose; Methanol; D-Methionine; L-Methionine; L-methionine-R-sulfoxide; L-Methionine Sulfoxide; minocycline; myo-Inositol hexakisphosphate; S-Methyl-L-methionine; D-Mannitol; methanesulfonate; Nitrous oxide; Nicotinate; NMN; Nitric oxide; Nitrite; Nitrate; novobiocin; (O16 antigen)x4 core oligosaccharide lipid A; Superoxide anion; octadecanoate (n-C18:0); octadecenoate (n-C18:1); octanoate (n-C8:0); Ornithine; Orotate; Phenylacetaldehyde; Phenethylamine; L-Phenylalanine; Protoheme; (R)-Pantothenate; Propionate (n-C3:0); Propanal; Phenylpropanoate; Phosphonate; L-Proline; L-Prolinylglycine; psicoselysine; O-Phospho-L-serine; Putrescine; Pyridoxamine; Pyridoxal; Pyridoxine; Pyruvate; Quinate; alpha-D-Ribose 5-phosphate; rifampin; D-Ribose; L-Rhamnose; D-Sorbitol; D-Serine; L-Serine; Shikimate; sulfur dioxide; Sulfite; Spermidine; Succinate; Sucrose; sulfoacetate; D-tartrate; L-tartrate; Taurine; Thiocyanate; Thiamin; L-Threonine; L-Threonine O-3-phosphate; Thymine; Thymidine; trimethylamine; Trimethylamine N-oxide; Trehalose; L-Tryptophan; Thiosulfate; tetradecanoate (n-C14:0); tetradecenoate (n-C14:1); tetracycline; Tyramine; L-Tyrosine; Phosphotyrosine; UDP-N-acetyl-D-glucosamine; UDP-N-acetyl-D-galactosamine; UDPglucose; UDPgalactose; UDP-D-glucuronate; UMP; Uracil; Urea; Uridine; L-Valine; Xanthine; Xanthosine 5'-phosphate; Xanthosine; D-Xylose; L-Xylulose; 3 Hydroxyphenylacetic acid.
Boundary reactions, extracellular space, leaves the system: O6 antigen x4 core oligosaccharide lipid A; 3 Nitrotyramine; 6 Aminopenicillanic acid; 4 Hydroxyphenylacetic acid; Penicillin G; Phenylacetic acid; Salicin; D Galactosamine; Raffinose; D-Arabinose; 4-Hydroxyphenylacetate.
Boundary reactions, extracellular space, both ways: Calcium; Cob(I)alamin; Chloride; CO2; Co2+; Cu2+; Fe2+; Fe3+; D-Glucose; H+; H2O; potassium; magnesium; Mn2+; Molybdate; Sodium; Ammonium; nickel; O2; Phosphate; Selenate; selenite; Sulfate; tungstate; Zinc.
Boundary reactions, periplasm, leaves the system: 2 3 2'3' Tetrakis beta hydroxymyristoyl D glucosaminyl 1 6 beta D glucosamine 1 4' bisphosphate.